One subsystem of AGORA 1.03 Campylobacter jejuni jejuni 81-176, a genome-scale metabolic model of Campylobacter jejuni jejuni 81-176: 12 reactions and 14 genes.

- L-2-amino-3-oxobutanoic acid + H+ → ammonioacetone + CO2 in the cytosol. L-2-amino-3-oxobutanoate decarboxylation (spontaneous) (EC 1.1.1.381), no gene assigned.
- L-aspartate(1-) + ATP → 4-Phospho-L-aspartate + ADP in the cytosol. aspartate kinase, irreversible, encoded by 6666666.58933.peg.143 or 6666666.58933.peg.616.
- L-Aspartate 4-semialdehyde + NADP+ + phosphate ⇌ 4-Phospho-L-aspartate + H+ + NADPH in the cytosol. aspartate-semialdehyde dehydrogenase (EC 1.2.1.11), encoded by 6666666.58933.peg.1037.
- L-homoserine + NAD+ ⇌ L-Aspartate 4-semialdehyde + H+ + NADH in the cytosol. homoserine dehydrogenase (NADH), encoded by 6666666.58933.peg.206.
- L-homoserine + NADP+ ⇌ L-Aspartate 4-semialdehyde + H+ + NADPH in the cytosol. homoserine dehydrogenase (NADPH) (EC 1.1.1.3), encoded by 6666666.58933.peg.206.
- ATP + L-homoserine → ADP + H+ + O-phosphonato-L-homoserine(2-) in the cytosol. homoserine kinase (EC 2.7.1.39), encoded by 6666666.58933.peg.1117 or 6666666.58933.peg.190.
- H2O + O-phosphonato-L-homoserine(2-) → phosphate + L-threonine in the cytosol. Threonine Synthase (EC 4.2.3.1), encoded by 6666666.58933.peg.835.
- L-threonine → 2-Oxobutanoate + Ammonium in the cytosol. L-Threonine Deaminase (EC 4.3.1.19), encoded by 354242.17.peg.856 and 354242.17.peg.857.
- 3-Phospho-D-glycerate + NAD+ ⇌ 3-phosphonatooxypyruvate(3-) + H+ + NADH in the cytosol. 3-Phospho-D-glycerateNAD+ 2-oxidoreductase, encoded by 6666666.58933.peg.900.
- 3-phosphonatooxypyruvate(3-) + L-glutamate(1-) → 2-Oxoglutarate + O-Phospho-L-serine in the cytosol. Phosphoserine Transaminase (EC 2.6.1.52), encoded by 6666666.58933.peg.369.
- H2O + O-Phospho-L-serine → phosphate + L-serine in the cytosol. Phosphoserine Phosphatase (L-Serine) (EC 3.1.3.3), encoded by 6666666.58933.peg.329 or 6666666.58933.peg.763.
- L-serine + 5,6,7,8-Tetrahydrofolate ⇌ Glycine + H2O + 5,10-Methylenetetrahydrofolate in the cytosol. Glycine Hydroxymethyltransferase, Reversible (EC 2.1.2.1), encoded by 6666666.58933.peg.446.

Genes: 6666666.58933.peg.1037, 6666666.58933.peg.143, 6666666.58933.peg.616, 6666666.58933.peg.446, 6666666.58933.peg.206, 6666666.58933.peg.1117, 6666666.58933.peg.190, 6666666.58933.peg.900, 6666666.58933.peg.369, 6666666.58933.peg.329, 6666666.58933.peg.763, 354242.17.peg.856, 354242.17.peg.857, 6666666.58933.peg.835

Subsystem: Glycine, serine, alanine, and threonine metabolism